ArabidopsisCoreModel (emilpaulitz/PCM): lipid remodeling, heat shock stress
Organism: Arabidopsis thaliana
4 reactions and 1 gene.

1. heat Inducible Lipase, EC 3.1.1.-
   H2O [chloroplast] + [GL0501] MGDG(18:3(9Z,12Z,15Z)/16:2(7Z,10Z)), prokaryotic [chloroplastMembrane] -> H+ [chloroplast] + [FA0101] FA 18:3(9Z,12Z,15Z) [chloroplastMembrane] + [GL0401] MGMG(0:0/16:2(7Z,10Z)) [chloroplast]
   Genes: AT2G31690 [At2g31690]

2. heat Inducible Lipase, EC 3.1.1.-
   H2O [chloroplast] + [GL0501] MGDG(18:3(9Z,12Z,15Z)/16:3(7Z,10Z,13Z)), prokaryotic [chloroplastMembrane] -> H+ [chloroplast] + [FA0101] FA 18:3(9Z,12Z,15Z) [chloroplastMembrane] + [GL0401] MGMG(0:0/16:3(7Z,10Z,13Z)) [chloroplast]
   Genes: AT2G31690 [At2g31690]

3. heat Inducible Lipase, EC 3.1.1.-
   H2O [chloroplast] + [GL0501] MGDG(18:2(9Z,12Z)_18:3(9Z,12Z,15Z)) [chloroplastMembrane] -> H+ [chloroplast] + [FA0101] FA 18:3(9Z,12Z,15Z) [chloroplastMembrane] + [GL0401] MGMG(0:0/18:2(9Z,12Z)) [chloroplast]
   Genes: AT2G31690 [At2g31690]

4. heat Inducible Lipase, EC 3.1.1.-
   H2O [chloroplast] + [GL0501] MGDG(18:3(9Z,12Z,15Z)/18:3(9Z,12Z,15Z)) [chloroplastMembrane] -> H+ [chloroplast] + [FA0101] FA 18:3(9Z,12Z,15Z) [chloroplastMembrane] + [GL0401] MGMG(0:0/18:3(9Z,12Z,15Z)) [chloroplast]
   Genes: AT2G31690 [At2g31690]